tarmodel019D (hongzhonglu/AlphaGEM): Glycine, serine and threonine metabolism
Organism: an organism or community that the file does not name
17 reactions and 10 genes.
The model file names no subsystems; reactions are grouped by the subsystem or pathway that their identifiers have in BiGG, VMH, KEGG or MetaCyc, so a group may be only a fragment of its pathway.

1. L-2,4-diaminobutyrate decarboxylase (25DBUT), EC 4.1.1.86
   L-2,4-Diaminobutanoate + H+ => CO2 + propane-1,3-diamine  (cytosol)
   Genes: 3_1154

2. 5-aminolevulinate synthase (ALAS), EC 2.3.1.37
   Glycine + H+ + Succinyl-CoA <=> 5-Amino-4-oxopentanoate + CO2 + CoA  (cytosol)

3. betaine-aldehyde dehydrogenase (BETALDHx), EC 1.2.1.8
   Betaine aldehyde + H2O + NAD+ => Glycine betaine + 2 H+ + NADH  (cytosol)
   Genes: 3_4872 or 2_1724 or 3_1783

4. betaine aldehyde:oxygen oxidoreductase (BTAOR), EC 1.1.3.17
   Betaine aldehyde + H2O + O2 => Glycine betaine + Hydrogen peroxide + H+  (cytosol)

5. L-2,4-diaminobutyrate acetyltransferase (DABAACT), EC 2.3.1.178
   L-2,4-Diaminobutanoate + Acetyl-CoA <=> CoA + N4-acetyl-L-2.4-diaminobutanoate  (cytosol)
   Genes: 3_3075

6. DABA aminotransferase (DABAAT), EC 2.6.1.76
   L-2,4-Diaminobutanoate + 2-Oxoglutarate + H+ <=> L-Aspartate 4-semialdehyde + L-Glutamate  (cytosol)
   Genes: 3_3074 or 2_1714

7. L-ectoine synthase (ECTS), EC 4.2.1.108
   L-ectoine + H2O + H+ => N4-acetyl-L-2.4-diaminobutanoate  (cytosol)
   Genes: 3_3073

8. Glycine dehydrogenase (decarboxylating) (GLYDHD), EC 1.4.4.2
   Glycine + Lipoylprotein => S-Aminomethyldihydrolipoylprotein + CO2  (cytosol)
   Genes: 2_1294

9. Phosphatidylserine syntase (n-C15:0) (PSSA150), EC 2.7.8.8
   CDP-1,2-dipentadecanoylglycerol + L-Serine => CMP + H+ + phosphatidylserine (dipentadecanoyl, n-C15:0)  (cytosol)
   Genes: 3_3136

10. Phosphatidylserine syntase (n-C17:0) (PSSA170), EC 2.7.8.8
   CDP-1,2-diheptadecanoylglycerol + L-Serine => CMP + H+ + phosphatidylserine (diheptadecanoyl, n-C17:0)  (cytosol)
   Genes: 3_3136

11. Phosphatidylserine syntase (ante-iso-C15:0) (PSSAai150), EC 2.7.8.8
   CDP-1,2-diante-isopentadecanoylglycerol + L-Serine => CMP + H+ + phosphatidylserine (diante-isopentadecanoyl, ante-iso-C15:0)  (cytosol)
   Genes: 3_3136

12. Phosphatidylserine syntase (ante-iso-C17:0) (PSSAai170), EC 2.7.8.8
   CDP-1,2-diante-isoheptadecanoylglycerol + L-Serine => CMP + H+ + phosphatidylserine (diante-isoheptadecanoyl, ante-iso-C17:0)  (cytosol)
   Genes: 3_3136

13. Phosphatidylserine syntase (iso-C14:0) (PSSAi140), EC 2.7.8.8
   CDP-1,2-diisotetradecanoylglycerol + L-Serine => CMP + H+ + phosphatidylserine (diisotetradecanoyl, iso-C14:0)  (cytosol)
   Genes: 3_3136

14. Phosphatidylserine syntase (iso-C15:0) (PSSAi150), EC 2.7.8.8
   CDP-1,2-diisopentadecanoylglycerol + L-Serine => CMP + H+ + phosphatidylserine (diisopentadecanoyl, iso-C15:0)  (cytosol)
   Genes: 3_3136

15. Phosphatidylserine syntase (iso-C16:0) (PSSAi160), EC 2.7.8.8
   CDP-1,2-diisohexadecanoylglycerol + L-Serine => CMP + H+ + phosphatidylserine (diisohexadecanoyl, iso-C16:0)  (cytosol)
   Genes: 3_3136

16. Phosphatidylserine syntase (iso-C17:0) (PSSAi170), EC 2.7.8.8
   CDP-1,2-diisoheptadecanoylglycerol + L-Serine => CMP + H+ + phosphatidylserine (diisoheptadecanoyl, iso-C17:0)  (cytosol)
   Genes: 3_3136

17. Phosphatidylserine syntase (iso-C18:0) (PSSAi180), EC 2.7.8.8
   CDP-1,2-diisooctadecanoylglycerol + L-Serine => CMP + H+ + phosphatidylserine (diisooctadecanoyl, iso-C18:0)  (cytosol)
   Genes: 3_3136

Genes: 3_1154, 3_4872, 2_1724, 3_1783, 3_3075, 3_3074, 2_1714, 3_3073, 2_1294, 3_3136